515621.3 (emmamglass/PATHGENN): Alanine, aspartate and glutamate metabolism
Organism: Clostridium botulinum Ba4 str. 657
21 reactions and 36 genes.
The model file names no subsystems; reactions are grouped by the subsystem or pathway that their identifiers have in BiGG, VMH, KEGG or MetaCyc, so a group may be only a fragment of its pathway.
Gene identifiers with a prefix, such as cbi:CLJ_B1999, appear to be sequence matches in KEGG and can belong to other species.

1. 2-Oxosuccinamate amidohydrolase, EC 3.5.1.-, 3.5.1.3
   2-Oxosuccinamate + H2O <=> Oxaloacetate + NH3  (cytosol)
   Genes: cbi:CLJ_B1999

2. 2-oxoglutarate-glutamate aminotransferase, EC 2.6.1.1
   2-Oxoglutarate + L-Aspartate <=> L-Glutamate + Oxaloacetate  (cytosol)
   Genes: cbi:CLJ_B1059 or pho:PH0771 or pbs:Plabr_3956 or cbi:CLJ_B1982 or cbi:CLJ_B2623

3. GOGAT, EC 1.4.1.13
   NADP + 2 L-Glutamate <=> NADPH + 2-Oxoglutarate + L-Glutamine + H+  (cytosol)
   Genes: cah:CAETHG_1580 or cbi:CLJ_B3585 or cbi:CLJ_B1754 or dmi:Desmer_1172 or buy:D8S85_00750

4. Glutamate Dehydrogenase 2, EC 1.4.1.3, 1.4.1.4
   H2O + NADP + L-Glutamate <=> NADPH + NH3 + 2-Oxoglutarate + H+  (cytosol)
   Genes: cah:CAETHG_1580 or cbi:CLJ_B3585 or cbi:CLJ_B1754 or mbj:KQ51_01037 or dmi:Desmer_1172 or buy:D8S85_00750

5. L-Glutamate:NAD+ oxidoreductase (deaminating), EC 1.4.1.2, 1.4.1.3, 1.4.1.4
   H2O + NAD + L-Glutamate <=> NADH + NH3 + 2-Oxoglutarate + H+  (cytosol)
   Genes: cbo:CBO1811

6. 2-Oxoglutaramate amidohydrolase, EC 3.5.1.-, 3.5.1.111, 3.5.1.3
   2-Oxoglutaramate + H2O <=> NH3 + 2-Oxoglutarate  (cytosol)
   Genes: cbi:CLJ_B1999

7. GLUN, EC 3.5.1.2, 3.5.1.38, 6.3.5.4
   H2O + L-Glutamine => NH3 + L-Glutamate  (cytosol)
   Genes: cbi:CLJ_B2950 or cby:CLM_2001 or cbi:CLJ_B3035 or haxi:HAALTHF_04080n

8. Glutamate-Ammonia Ligase, EC 6.3.1.2
   ATP + NH3 + L-Glutamate => ADP + Phosphate + L-Glutamine + H+  (cytosol)
   Genes: cbi:CLJ_B3894

9. Glucosamine--Fructose-6-Phosphate Aminotransferase (Isomerizing), EC 2.6.1.16
   L-Glutamine + D-fructose-6-phosphate <=> L-Glutamate + D-Glucosamine phosphate  (cytosol)
   Genes: ahs:AHALO_0829 or cbi:CLJ_B3716 or mjh:JH146_0599

10. GLUDC, EC 4.1.1.15
   L-Glutamate + H+ => CO2 + GABA  (cytosol)
   Genes: cbi:CLJ_B2119

11. AS, EC 6.3.5.4
   H2O + ATP + L-Aspartate + L-Glutamine => PPi + AMP + L-Glutamate + 2 H+ + L-Asparagine  (cytosol)
   Genes: cbi:CLJ_B2941

12. ASNN, EC 3.5.1.1, 3.5.1.38
   L-Asparagine + H2O => NH3 + L-Aspartate  (cytosol)
   Genes: slau:SLA_1544 or cbi:CLJ_B2747

13. L-Aspartate 4-Carboxy-Lyase (L-Alanine-Forming), EC 4.1.1.12
   L-Aspartate + H+ => CO2 + L-Alanine  (cytosol)
   Genes: cbi:CLJ_B1207

14. Alanine--Glyoxylate Aminotransferase, EC 2.6.1.44
   L-Alanine + Glyoxalate <=> Pyruvate + Glycine  (cytosol)
   Genes: cex:CSE_12940 or pcl:Pcal_1612

15. L-Alanine:NAD+ oxidoreductase (deaminating), EC 1.4.1.1
   H2O + NAD + L-Alanine <=> NADH + NH3 + Pyruvate + H+  (cytosol)
   Genes: spoa:EQM13_04015

16. L-ASPARTATE-OXIDASE-RXN, EC 1.4.3.16, 1.4.3.2
   H2O + O2 + L-Aspartate => NH3 + H2O2 + Oxaloacetate  (cytosol)
   Genes: lmoi:VV02_19725 or cbi:CLJ_B1550

17. L-Aspartate:ammonia ligase (AMP-forming), EC 6.3.1.1, 6.3.5.4
   ATP + NH3 + L-Aspartate => PPi + AMP + 2 H+ + L-Asparagine  (cytosol)
   Genes: cbi:CLJ_B1606

18. ARGSS, EC 6.3.4.5
   ATP + L-Aspartate + Citrulline => PPi + AMP + 2 H+ + L-Argininosuccinate  (cytosol)
   Genes: cbi:CLJ_B2901

19. 2-(Nomega-L-arginino)succinate arginine-lyase (fumarate-forming), EC 4.3.2.1
   L-Argininosuccinate <=> L-Arginine + Fumarate  (cytosol)
   Genes: cbol:CGC65_22565 or cbi:CLJ_B2900

20. L-Aspartate ammonia-lyase, EC 3.5.1.38, 4.3.1.1
   L-Aspartate <=> NH3 + Fumarate  (cytosol)
   Genes: slr:L21SP2_1966

21. (S)-1-Pyrroline-5-Carboxylate:Nad+ Oxidoreductase, EC 1.5.1.12
   1-Pyrroline-5-carboxylate + 2 H2O + NAD => NADH + L-Glutamate + H+  (cytosol)